Lactobacillus uvarum DSM 19971 (Tjmoutinho/Lactobacillus): Arginine and proline metabolism
Organism: Liquorilactobacillus uvarum DSM 19971
26 reactions and 28 genes.
The model file names no subsystems; reactions are grouped by the subsystem or pathway that their identifiers have in BiGG, VMH, KEGG or MetaCyc, so a group may be only a fragment of its pathway.

1. Creatinine iminohydrolase, EC 3.5.4.1, 3.5.4.21
   H2O + H+ + Creatinine <-> NH3 + N-Methylhydantoin  (cytosol)
   Genes: 1423812_._3_._peg_._2225

2. 1-Pyrroline-4-hydroxy-2-carboxylate aminohydrolase (decyclizing), EC 3.5.4.22
   NH3 + 2,5-Dioxopentanoate -> H2O + H+ + 1-Pyrroline-4-hydroxy-2-carboxylate  (cytosol)
   Genes: 1423812_._3_._peg_._2223

3. gamma-glutamyl-gamma aminobutyric acid dehydrogenase, EC 1.2.1.-
   H2O + NADP + gamma-glutamyl-gamma-butyraldehyde -> NADPH + 2 H+ + gamma-Glutamyl-GABA  (cytosol)
   Genes: 1423812_._3_._peg_._1328 or 1423812_._3_._peg_._2632

4. L-Arginine iminohydrolase, EC 3.5.3.6
   H2O + L-Arginine -> NH3 + Citrulline  (cytosol)
   Genes: (1423812_._3_._peg_._1176 or 1423812_._3_._peg_._31) or (1423812_._3_._peg_._1176 or 1423812_._3_._peg_._31)

5. N2-Acetyl-L-ornithine:2-oxoglutarate aminotransferase, EC 2.6.1.11
   2-Oxoglutarate + N-Acetylornithine <-> L-Glutamate + 2-Acetamido-5-oxopentanoate  (cytosol)
   Genes: 1423812_._3_._peg_._2215 or 1423812_._3_._peg_._470

6. ATP:L-glutamate 5-phosphotransferase, EC 2.7.2.11
   ATP + L-Glutamate <-> ADP + L-Glutamyl 5-phosphate  (cytosol)
   Genes: 1423812_._3_._peg_._2395

7. L-glutamate-5-semialdehyde:NADP+ 5-oxidoreductase (phosphorylating), EC 1.2.1.41
   NADPH + H+ + L-Glutamyl 5-phosphate -> NADP + Phosphate + L-Glutamate5-semialdehyde  (cytosol)
   Genes: 1423812_._3_._peg_._2396

8. L-glutamate 5-semialdehyde dehydratase (spontaneous)
   L-Glutamate5-semialdehyde -> H2O + H+ + 1-Pyrroline-5-carboxylate  (cytosol)

9. L-Proline:NADP+ 5-oxidoreductase, EC 1.5.1.2
   NADP + L-Proline <-> NADPH + 2 H+ + 1-Pyrroline-5-carboxylate  (cytosol)
   Genes: 1423812_._3_._peg_._1607 or 1423812_._3_._peg_._1659 or 1423812_._3_._peg_._2002

10. L-Proline:NAD+ 5-oxidoreductase, EC 1.5.1.2
   NAD + L-Proline <-> NADH + 2 H+ + 1-Pyrroline-5-carboxylate  (cytosol)
   Genes: 1423812_._3_._peg_._1607 or 1423812_._3_._peg_._1659 or 1423812_._3_._peg_._2002

11. Acetyl-CoA:L-glutamate N-acetyltransferase, EC 2.3.1.1
   Acetyl-CoA + L-Glutamate -> CoA + H+ + N-Acetyl-L-glutamate  (cytosol)
   Genes: 1423812_._3_._peg_._472

12. N2-Acetyl-L-ornithine:L-glutamate N-acetyltransferase, EC 2.3.1.35
   L-Glutamate + N-Acetylornithine <-> Ornithine + N-Acetyl-L-glutamate  (cytosol)
   Genes: 1423812_._3_._peg_._472

13. L-ornithine carboxy-lyase (putrescine-forming), EC 4.1.1.17
   Ornithine + H+ -> CO2 + Putrescine  (cytosol)
   Genes: 1423812_._3_._peg_._2257 or 1423812_._3_._peg_._117

14. L-Arginine:4-aminobutanoate amidinotransferase, EC 2.1.4.1
   L-Arginine + GABA <-> Ornithine + 4-Guanidinobutanoate  (cytosol)
   Genes: 1423812_._3_._peg_._58

15. Carbamoyl-phosphate:L-ornithine carbamoyltransferase, EC 2.1.3.3
   Ornithine + Carbamoylphosphate -> Phosphate + H+ + Citrulline  (cytosol)
   Genes: 1423812_._3_._peg_._469

16. 4-Guanidinobutanoate amidinohydrolase, EC 3.5.3.7
   H2O + 4-Guanidinobutanoate <-> Urea + GABA  (cytosol)
   Genes: 1423812_._3_._peg_._2546

17. ATP:N-acetyl-L-glutamate 5-phosphotransferase, EC 2.7.2.8
   ATP + N-Acetyl-L-glutamate <-> ADP + n-acetylglutamyl-phosphate  (cytosol)
   Genes: 1423812_._3_._peg_._471 or 1423812_._3_._peg_._471

18. N-acetyl-L-glutamate-5-semialdehyde:NADP+ 5-oxidoreductase (phosphrylating), EC 1.2.1.38
   NADPH + H+ + n-acetylglutamyl-phosphate -> NADP + Phosphate + 2-Acetamido-5-oxopentanoate  (cytosol)
   Genes: 1423812_._3_._peg_._473

19. 4-Guanidinobutanamide amidohydrolase, EC 3.5.1.4
   H2O + 4-Guanidinobutanamide -> NH3 + 4-Guanidinobutanoate  (cytosol)
   Genes: 1423812_._3_._peg_._1700

20. carbamoyl-phosphate:N2-acetyl-L-ornithine carbamoyltransferase, EC 2.1.3.9
   Carbamoylphosphate + N-Acetylornithine -> Phosphate + H+ + N-Acetyl-L-citrulline  (cytosol)
   Genes: 1423812_._3_._peg_._829

21. 4-aminobutanal:NAD+ 1-oxidoreductase, EC 1.2.1.-, 1.2.1.19, 1.2.1.3
   H2O + NAD + 4-Aminobutanal -> NADH + 2 H+ + GABA  (cytosol)
   Genes: 1423812_._3_._peg_._1328 or 1423812_._3_._peg_._2632

22. rxn05126, EC 1.2.1.-
   H2O + NAD + gamma-glutamyl-gamma-butyraldehyde -> NADH + 2 H+ + gamma-Glutamyl-GABA  (cytosol)
   Genes: 1423812_._3_._peg_._1328 or 1423812_._3_._peg_._2632

23. 5-Aminopentanoate:lipoate oxidoreductase (cyclizing), EC 1.21.4.1, 1.4.1.12
   5-Aminopentanoate + Lipoate <-> D-Proline + Dihydrolipoate  (cytosol)
   Genes: 1423812_._3_._peg_._2212 or 1423812_._3_._peg_._2210 or 1423812_._3_._peg_._2210

24. proline racemase, EC 5.1.1.4
   L-Proline <-> D-Proline  (cytosol)
   Genes: 1423812_._3_._peg_._2214

25. N2-succinyl-L-arginine iminohydrolase (decarboxylating), EC 2.6.1.69, 3.5.3.23
   2 H2O + 2 H+ + N2-Succinyl-L-arginine -> CO2 + 2 NH3 + N2-Succinyl-L-ornithine  (cytosol)
   Genes: 1423812_._3_._peg_._1176 or 1423812_._3_._peg_._31

26. Urea-1-carboxylate amidohydrolase, EC 3.5.1.54
   H2O + 3 H+ + Allophanate -> 2 CO2 + 2 NH3  (cytosol)
   Genes: 1423812_._3_._peg_._1941 and 1423812_._3_._peg_._1942